NT5024 (franciscozorrilla/melanie_screen_GEMs): genome-scale metabolic model of an organism or community that the file does not name
File NT5024.xml in the GitHub repository franciscozorrilla/melanie_screen_GEMs.
Description: This model was built with CarveMe version 1.4.1

The model has 1507 reactions, 1059 metabolites and 667 genes. Metabolites by compartment: cytosol 762, periplasm 173, extracellular space 124.
The model file names no subsystems; reactions are grouped by the subsystem or pathway that their identifiers have in BiGG, VMH, KEGG or MetaCyc, so a group may be only a fragment of its pathway.

Subsystems (reactions, genes):
- Transport, Inner Membrane: 142, 66
- Glycerophospholipid metabolism: 130, 15
- Exchange and demand reactions: 126, 0
- Cofactor and Prosthetic Group Biosynthesis: 117, 85
- Cell Envelope Biosynthesis: 105, 47
- Nucleotide Salvage Pathway: 96, 48
- Transport: 80, 90
- Alternate Carbon Metabolism: 57, 45
- Membrane Lipid Metabolism: 48, 20
- Lipopolysaccharide Biosynthesis / Recycling: 41, 8
- Transport, Outer Membrane Porin: 37, 0
- Inorganic Ion Transport and Metabolism: 36, 29
- Transport, extracellular: 33, 23
- Arginine and proline metabolism: 25, 20
- Purine and Pyrimidine Biosynthesis: 24, 22
- Oxidative Phosphorylation: 23, 28
- Tyrosine, Tryptophan, and Phenylalanine Metabolism: 21, 19
- Glycolysis / Gluconeogenesis: 19, 19
- Reactions with no subsystem: 18, 18
- Valine, leucine, and isoleucine metabolism: 14, 11
- Citric Acid Cycle: 13, 18
- Fatty acid synthesis: 13, 5
- Energy Metabolism: 13, 19
- Murein Recycling: 12, 4
- Murein Biosynthesis: 12, 6
- Nitrogen metabolism: 12, 13
- Threonine and Lysine Metabolism: 12, 11
- Methionine Metabolism: 11, 6
- Folate Metabolism: 11, 9
- Pyruvate metabolism: 10, 11
- Cysteine Metabolism: 10, 10
- Histidine metabolism: 10, 9
- Pentose phosphate pathway: 10, 8
- Amino Acid Metabolism: 9, 9
- Vitamins and Cofactor Biosynthesis: 7, 5
- Glycine and Serine Metabolism: 7, 8
- Transport, Outer Membrane: 6, 0
- Lipids: 6, 7
- Alanine and Aspartate Metabolism: 6, 6
- Amino acids and related molecules: 6, 3
- Glutamate metabolism: 5, 5
- 4 hydroxyphenylacetate catabolism: 4, 0
- Methylglyoxal Metabolism: 4, 4
- Carbohydrates and related molecules: 4, 2
- Valine, leucine and isoleucine degradation: 4, 1
- Fatty acid activation: 4, 3
- Fatty Acid Metabolism: 4, 0
- NAD Metabolism: 4, 1
- Fatty Acid Degradation: 3, 6
- Butanoate metabolism: 3, 2
- Nucleotide Metabolism: 3, 3
- Glycerolipid metabolism: 3, 4
- Purine metabolism: 3, 1
- ATP-driven transport: 3, 6
- Central Metabolism: 3, 3
- TCA cycle: 3, 6
- Glycine, serine, alanine, and threonine metabolism: 3, 3
- Anaplerotic Reactions: 3, 5
- Nucleotides: 2, 2
- Thiamine metabolism: 2, 0
- Tryptophan metabolism: 2, 2
- Pyrimidine metabolism: 2, 2
- Folate biosynthesis: 2, 1
- Polyprenyl Metabolism: 2, 1
- Fructose and mannose metabolism: 2, 4
- Glyoxylate Metabolism: 2, 1
- Nitrite metabolism: 2, 2
- Photosynthesis: 2, 2
- Biomass and maintenance functions: 2, 3
- Gluconeogenesis: 2, 1
- Respiration: 2, 2
- Ubiquinone and other terpenoid-quinone biosynthesis: 1, 1
- Tyrosine metabolism: 1, 0
- Aminosugars metabolism: 1, 1
- Vitamins & Cofactor Biosynthesis: 1, 1
- Propanoate metabolism: 1, 1
- Alternate Carbon, Butanediol Metabolism: 1, 2
- Nucleotides and nucleic acids: 1, 0
- IMP Biosynthesis: 1, 1
- ARG transport: 1, 2
- Glycine, serine and threonine metabolism: 1, 0
- Other Amino Acid Metabolism: 1, 1
- Membrane bioenergetics: 1, 1
- Methane metabolism: 1, 5
- Wood Ljungadhl Pathway: 1, 2
- Putative Transporters: 1, 1
- Glyoxylate and dicarboxylate metabolism: 1, 0
- Calvin cycle/Pentose phosphate pathway: 1, 1
- Glutathione metabolism: 1, 1
- Hydrogen production: 1, 1
- Respiratory chain: 1, 1
- Citrate cycle (TCA cycle): 1, 1
- Fatty acid elongation: 1, 4
- Starch and sucrose metabolism: 1, 0
- Other: 1, 0
- Nitrate Reduction Pathway: 1, 1
- Arabinogalactan biosynthesis: 1, 0
- ORN transport: 1, 2
- Lipopolysaccharide biosynthesis: 1, 1
- Cofactor and Prosthetic Group Metabolism: 1, 2
- Aminosugar metabolism: 1, 2

Biomass reaction Biomass reaction: 0.000215957 10-Formyltetrahydrofolate + 0.497466 L-Alanine + 0.000215957 S-Adenosyl-L-methionine + 0.286451 L-Arginine + 0.233442 L-Asparagine + 0.233442 L-Aspartate + 52.4155 ATP + 0.00504062 Calcium + 0.00504062 Chloride + 0.000557809 Coenzyme A + 9.68419e-05 Co2+ + 0.129292 CTP + 0.000686609 Cu2+ + 0.0886878 L-Cysteine + 0.0253397 DATP + 0.0261638 DCTP + 0.0261638 DGTP + 0.0253397 DTTP + 0.000215957 Flavin adenine dinucleotide oxidized + 0.00650293 Fe2+ + 0.00756142 Fe3+ + 0.254849 L-Glutamine + 0.254849 L-Glutamate + 0.59329 Glycine + 0.208303 GTP + 47.0666 H2O + 0.0917461 L-Histidine + 0.281354 L-Isoleucine + 0.189029 Potassium + 0.436303 L-Leucine + 0.332324 L-Lysine + 0.148832 L-Methionine + 0.00840103 Magnesium + 0.000215957 5,10-Methylenetetrahydrofolate + 0.000669178 Mn2+ + 9.68419e-05 Menaquinol 8 + 0.00177318 Nicotinamide adenine dinucleotide + 0.000432883 Nicotinamide adenine dinucleotide phosphate + 0.179414 L-Phenylalanine + 0.214074 L-Proline + 0.000215957 Pyridoxal 5'-phosphate + 0.000215957 Riboflavin + 0.208977 L-Serine + 0.004201 Sulfate + 0.000215957 5,6,7,8-Tetrahydrofolate + 0.000215957 Thiamine diphosphate + 0.245675 L-Threonine + 0.0550478 L-Tryptophan + 0.133541 L-Tyrosine + 0.0968419 Undecaprenyl-diphospho-N-acetylmuramoyl-(N-acetylglucosamine)-L-ala-D-glu-meso-2,6-diaminopimeloyl-D-ala-D-ala + 0.139553 UTP + 0.409798 L-Valine + 0.000330231 Zinc => 52.2462 ADP + 52.2462 H+ + 52.242 Phosphate + 0.749462 Diphosphate